Folate biosynthesis in an organism or community that the file does not name
Subsystem of SRR9206218.asm1 (Gibbons-Lab/2021_microbiome_course_data), a genome-scale metabolic model of an organism or community that the file does not name. It holds 6 reactions and 3 genes.
The model file names no subsystems; reactions are grouped by the subsystem or pathway that their identifiers have in BiGG, VMH, KEGG or MetaCyc, so a group may be only a fragment of its pathway.

- Folate + H+ + Nicotinamide adenine dinucleotide - reduced -> 7,8-Dihydrofolate + Nicotinamide adenine dinucleotide in the cytosol. Dihydrofolate:NAD+ oxidoreductase (EC 1.5.1.3), encoded by k141_1309_19 or k141_1309_21.
- Dihydroneopterin -> 2 Amino 4 hydroxy 6 hydroxymethyl 7 8 dihydropteridine + Glycolaldehyde in the cytosol. Dihydroneopterin aldolase, no gene assigned.
- 2 Amino 4 hydroxy 6 hydroxymethyl 7 8 dihydropteridine + 4-Aminobenzoate -> Dihydropteroate + H2O in the cytosol. Dihydropteroate synthase, encoded by k141_267_35.
- Chorismate + Ammonium -> 4-amino-4-deoxychorismate + H2O in the cytosol. PABB (EC 2.6.1.85), no gene assigned.
- Folate + 2 H+ + 2 Nicotinamide adenine dinucleotide - reduced -> 2 Nicotinamide adenine dinucleotide + 5,6,7,8-Tetrahydrofolate in the cytosol. 5,6,7,8-Tetrahydrofolate:NAD+ oxidoreductase (EC 1.5.1.3), encoded by k141_1309_19 or k141_1309_21.
- Folate + 2 H+ + 2 Nicotinamide adenine dinucleotide phosphate - reduced -> 2 Nicotinamide adenine dinucleotide phosphate + 5,6,7,8-Tetrahydrofolate in the cytosol. 5,6,7,8-Tetrahydrofolate:NADP+ oxidoreductase (EC 1.5.1.3), encoded by k141_1309_19 or k141_1309_21.